One subsystem of blankName (saracardoso/Metabolic_Models), a genome-scale metabolic model of Homo sapiens: 4034 reactions and 586 genes (part 13 of 20).

- mem2emgacpail_prot heparan sulfate [cytosol] -> mem2emgacpail_prot heparan sulfate [extracellular]. MAR09663, no gene assigned. Closed in the default model.
- dem2emgacpail_prot heparan sulfate [endoplasmic reticulum] <-> dem2emgacpail_prot heparan sulfate [cytosol]. MAR09632, no gene assigned.
- dem2emgacpail_prot heparan sulfate [cytosol] <-> dem2emgacpail_prot heparan sulfate [extracellular]. MAR09654, no gene assigned.
- dgpi_prot heparan sulfate [endoplasmic reticulum] -> dgpi_prot heparan sulfate [cytosol]. MAR09633, no gene assigned. Closed in the default model.
- dgpi_prot heparan sulfate [cytosol] -> dgpi_prot heparan sulfate [extracellular]. MAR09653, no gene assigned. Closed in the default model.
- ethanolamine-phosphate [endoplasmic reticulum] <-> ethanolamine-phosphate [cytosol]. MAR09634, no gene assigned.
- ethanolamine-phosphate [extracellular] <-> ethanolamine-phosphate [cytosol]. Transport of Ethanolamine Phosphate, no gene assigned.
- deoxycholoyl-CoA [endoplasmic reticulum] <-> deoxycholoyl-CoA [cytosol]. MAR09716, no gene assigned.
- phosphatidate-LD-PC pool [endoplasmic reticulum] -> phosphatidate-LD-PC pool [cytosol]. MAR09724, no gene assigned. Closed in the default model.
- glycophosphatidylinositol-(GPI)-anchored-protein-precursor [endoplasmic reticulum] <-> glycophosphatidylinositol-(GPI)-anchored-protein-precursor [cytosol]. MAR09732, no gene assigned.
- glycophosphatidylinositol-(GPI)-anchored-protein-precursor [cytosol] <-> glycophosphatidylinositol-(GPI)-anchored-protein-precursor [extracellular]. MAR09731, no gene assigned.
- 10-formyl-THF [cytosol] <-> 10-formyl-THF [mitochondria]. 10-Formyltetrahydrofolate Mitochondrial Transport via Diffusion, no gene assigned. PMID 11375437.
- 5-hydroxy-L-tryptophan [cytosol] + ATP [cytosol] + H2O [cytosol] -> 5-hydroxy-L-tryptophan [extracellular] + ADP [cytosol] + H+ [cytosol] + Pi [cytosol]. 5-Hydroxy-L-Tryptophan Secretion via Secretory Vesicle (ATP Driven) (EC 1.13.11.52), encoded by SLC18A1 or SLC18A2. PMID 12827358, 15383652. Closed in the default model.
- provitamin D3 [endoplasmic reticulum] -> provitamin D3 [cytosol]. Cholesterol Precursor Intracellular Transport, no gene assigned. Closed in the default model.
- ATP [cytosol] + H2O [cytosol] + provitamin D3 [cytosol] -> ADP [cytosol] + H+ [cytosol] + Pi [cytosol] + provitamin D3 [extracellular]. Transport of Cholesta-5, 7-Dien-3Beta-Ol, Active Transport (EC 3.1.1.4), no gene assigned. Closed in the default model.
- provitamin D3 [cytosol] <-> provitamin D3 [extracellular]. Transport of Cholesta-5, 7-Dien-3Beta-Ol, Diffusion (EC 3.1.1.4), no gene assigned.
- acetyl-CoA [cytosol] <-> acetyl-CoA [endoplasmic reticulum]. Acetyl Coenzyme A Transport, encoded by SLC33A1.
- (7Z,10Z,13Z,16Z)-docosatetraenoyl-CoA [cytosol] <-> (7Z,10Z,13Z,16Z)-docosatetraenoyl-CoA [peroxisome]. Fatty Acid Intracellular Transport, no gene assigned.
- adrenaline [cytosol] + ATP [cytosol] + H2O [cytosol] -> ADP [cytosol] + adrenaline [extracellular] + H+ [cytosol] + Pi [cytosol]. Adrenaline Secretion via Secretory Vesicle (ATP Driven), encoded by SLC18A1 or SLC18A2. PMID 12827358, 15383652. Closed in the default model.
- ATP [cytosol] + H2O [cytosol] -> ADP [cytosol] + H+ [lysosome] + Pi [cytosol]. V-Type ATPase, H+ Transporting, Lysosomal (EC 3.6.3.14), encoded by ((ATP6V0A4 and ATP6V0E1 and ATP6V0B and ATP6V0D2 and ATP6V0C) or (ATP6V0E1 and ATP6V0B and ATP6V0D2 and ATP6V0A2 and ATP6V0C) or (ATP6V0A4 and ATP6V0E1 and ATP6V0B and ATP6V0D1 and ATP6V0C) or (ATP6V0A1 and ATP6V0E1 and ATP6V0B and ATP6V0D2 and ATP6V0C) or (ATP6V0A1 and ATP6V0E1 and ATP6V0B and ATP6V0D1 and ATP6V0C) or (TCIRG1 and ATP6V0E1 and ATP6V0B and ATP6V0D1 and ATP6V0C) or (ATP6V0E1 and ATP6V0B and ATP6V0D1 and ATP6V0A2 and ATP6V0C) or (TCIRG1 and ATP6V0E1 and ATP6V0B and ATP6V0D2 and ATP6V0C)) and ((ATP6V1H and ATP6V1D and ATP6V1A and ATP6V1F and ATP6V1G1 and ATP6V1B2 and ATP6V1C1 and ATP6V1E2) or (ATP6V1H and ATP6V1D and ATP6V1A and ATP6V1B1 and ATP6V1F and ATP6V1G1 and ATP6V1C1 and ATP6V1E2) or (ATP6V1H and ATP6V1D and ATP6V1A and ATP6V1F and ATP6V1G1 and ATP6V1C2 and ATP6V1B2 and ATP6V1E2) or (ATP6V1H and ATP6V1D and ATP6V1A and ATP6V1F and ATP6V1E1 and ATP6V1G1 and ATP6V1B2 and ATP6V1C1) or (ATP6V1H and ATP6V1D and ATP6V1A and ATP6V1B1 and ATP6V1F and ATP6V1E1 and ATP6V1G1 and ATP6V1C1) or (ATP6V1H and ATP6V1D and ATP6V1A and ATP6V1F and ATP6V1B2 and ATP6V1C1 and ATP6V1G2 and ATP6V1E2) or (ATP6V1H and ATP6V1D and ATP6V1A and ATP6V1F and ATP6V1C2 and ATP6V1B2 and ATP6V1G2 and ATP6V1E2) or (ATP6V1H and ATP6V1D and ATP6V1A and ATP6V1F and ATP6V1E1 and ATP6V1B2 and ATP6V1C1 and ATP6V1G2) or (ATP6V1H and ATP6V1D and ATP6V1A and ATP6V1B1 and ATP6V1F and ATP6V1E1 and ATP6V1G3 and ATP6V1C1) or (ATP6V1H and ATP6V1D and ATP6V1A and ATP6V1F and ATP6V1C2 and ATP6V1B2 and ATP6V1G3 and ATP6V1E2) or (ATP6V1H and ATP6V1D and ATP6V1A and ATP6V1B1 and ATP6V1F and ATP6V1E1 and ATP6V1C2 and ATP6V1G2) or (ATP6V1H and ATP6V1D and ATP6V1A and ATP6V1B1 and ATP6V1F and ATP6V1C2 and ATP6V1G2 and ATP6V1E2) or (ATP6V1H and ATP6V1D and ATP6V1A and ATP6V1B1 and ATP6V1F and ATP6V1E1 and ATP6V1C1 and ATP6V1G2) or (ATP6V1H and ATP6V1D and ATP6V1A and ATP6V1F and ATP6V1B2 and ATP6V1G3 and ATP6V1C1 and ATP6V1E2) or (ATP6V1H and ATP6V1D and ATP6V1A and ATP6V1F and ATP6V1E1 and ATP6V1B2 and ATP6V1G3 and ATP6V1C1) or (ATP6V1H and ATP6V1D and ATP6V1A and ATP6V1B1 and ATP6V1F and ATP6V1C1 and ATP6V1G2 and ATP6V1E2) or (ATP6V1H and ATP6V1D and ATP6V1A and ATP6V1B1 and ATP6V1F and ATP6V1G3 and ATP6V1C1 and ATP6V1E2) or (ATP6V1H and ATP6V1D and ATP6V1A and ATP6V1F and ATP6V1E1 and ATP6V1C2 and ATP6V1B2 and ATP6V1G3) or (ATP6V1H and ATP6V1D and ATP6V1A and ATP6V1F and ATP6V1E1 and ATP6V1C2 and ATP6V1B2 and ATP6V1G2) or (ATP6V1H and ATP6V1D and ATP6V1A and ATP6V1B1 and ATP6V1F and ATP6V1E1 and ATP6V1C2 and ATP6V1G3) or (ATP6V1H and ATP6V1D and ATP6V1A and ATP6V1B1 and ATP6V1F and ATP6V1C2 and ATP6V1G3 and ATP6V1E2) or (ATP6V1H and ATP6V1D and ATP6V1A and ATP6V1B1 and ATP6V1F and ATP6V1G1 and ATP6V1C2 and ATP6V1E2) or (ATP6V1H and ATP6V1D and ATP6V1A and ATP6V1B1 and ATP6V1F and ATP6V1E1 and ATP6V1G1 and ATP6V1C2) or (ATP6V1H and ATP6V1D and ATP6V1A and ATP6V1F and ATP6V1E1 and ATP6V1G1 and ATP6V1C2 and ATP6V1B2)). PMID 10224039, 12628346.
- benzoate [extracellular] <-> benzoate [cytosol]. Benzoate Transport (Diffusion) (EC 3.5.1.6), no gene assigned.
- benzoate [cytosol] -> benzoate [endoplasmic reticulum]. Benzene Transporter, Endoplasmic Reticulum, no gene assigned. Closed in the default model.
- benzoate [cytosol] <-> benzoate [mitochondria]. Intracellular Transport of Benzoate, no gene assigned.
- CDP-diacylglycerol-LD-PI pool [cytosol] -> CDP-diacylglycerol-LD-PI pool [mitochondria]. Intracellular Transport (EC 1.1.1.197), no gene assigned. Closed in the default model.
- (7Z,10Z,13Z,16Z,19Z)-docosapentaenoyl-CoA [cytosol] <-> (7Z,10Z,13Z,16Z,19Z)-docosapentaenoyl-CoA [peroxisome]. Fatty Acid Intracellular Transport, no gene assigned.
- ceramide-1P pool [cytosol] -> ceramide-1P pool [extracellular]. Crmp Hs Transport (EC 2.7.7.15), no gene assigned. PMID 15585321. Closed in the default model.
- 4,8-dimethylnonanoylcarnitine [peroxisome] <-> 4,8-dimethylnonanoylcarnitine [mitochondria]. Carnitine Transport Peroxisome to Mitochondria, no gene assigned. PMID 12814641, 15464416.
- glycochenodeoxycholate [peroxisome] <-> glycochenodeoxycholate [cytosol]. Bile Acid Intracellular Transport (EC 1.14.19.1), no gene assigned.
- glycochenodeoxycholate [cytosol] + lepidimoide [cytosol] -> glycochenodeoxycholate [extracellular] + lepidimoide [extracellular]. MAR01859, no gene assigned. Closed in the default model.
- glycochenodeoxycholate [extracellular] <-> glycochenodeoxycholate [cytosol]. Bile Acid Intracellular Transport (EC 1.14.19.1), no gene assigned.
- dihydrofolate [cytosol] -> dihydrofolate [mitochondria]. Dihydrofolate Reversible Mitochondrial Transport (EC 2.8.2.2), no gene assigned. PMID 11375437. Closed in the default model.
- farnesyl-PP [peroxisome] -> farnesyl-PP [cytosol]. Lipid, Flip-Flop Intracellular Transport (EC 6.3.2.17), no gene assigned. PMID 12840657. Closed in the default model.
- farnesyl-PP [cytosol] <-> farnesyl-PP [endoplasmic reticulum]. Transport of Farnesyl Diphosphate into the Endoplasmic Reticulum, no gene assigned.
- farnesyl-PP [peroxisome] <-> farnesyl-PP [endoplasmic reticulum]. Lipid, Flip-Flop Intracellular Transport (EC 6.3.2.17), no gene assigned. PMID 12121718, 12840657, 14713247.
- Ley Glycolipid [extracellular] -> Ley Glycolipid [cytosol]. Blood Group Intracellular Transport, no gene assigned. Closed in the default model.
- Ley Glycolipid [Golgi apparatus] -> Ley Glycolipid [cytosol]. Blood Group Intracellular Transport, no gene assigned. Closed in the default model.
- Leb Glycolipid [extracellular] <-> Leb Glycolipid [cytosol]. Blood Group Intracellular Transport, no gene assigned.
- Leb Glycolipid [Golgi apparatus] <-> Leb Glycolipid [cytosol]. Blood Group Intracellular Transport (EC 3.2.1.51), no gene assigned.
- Galactosyl Glucosyl Ceramide [cytosol] <-> Galactosyl Glucosyl Ceramide [Golgi apparatus]. Transport of Galactosyl Glucosyl Ceramide (EC 3.2.1.23), no gene assigned.
- Galactosyl Glucosyl Ceramide [cytosol] <-> Galactosyl Glucosyl Ceramide [lysosome]. Transport of Galactosyl Glucosyl Ceramide (EC 3.2.1.23), no gene assigned.
- glycocholate [peroxisome] -> glycocholate [cytosol]. Bile Acid Intracellular Transport, no gene assigned. Closed in the default model.
- glycocholate [cytosol] + lepidimoide [cytosol] -> glycocholate [extracellular] + lepidimoide [extracellular]. MAR01852, encoded by SLC10A1. PMID 15975683. Closed in the default model.
- glycocholate [extracellular] + HCO3- [cytosol] -> glycocholate [cytosol] + HCO3- [extracellular]. MAR08879, encoded by SLCO1A2 or SLCO1B3 or SLCO1B1. Closed in the default model.
- glycocholate [extracellular] -> glycocholate [cytosol]. Bile Acid Intracellular Transport (EC 2.4.1.88), no gene assigned. Closed in the default model.
- GDP [cytosol] -> GDP [Golgi apparatus]. Transport of Guanosine-5'-Diphosphate (EC 2.1.2.10), no gene assigned. Closed in the default model.
- (S)-Glycerate [cytosol] -> (S)-Glycerate [extracellular]. Secretion of L-Glycerate (EC 1.2.3.5), no gene assigned. PMID 9604805.
- (2E)-hexadecenoyl-CoA [cytosol] -> (2E)-hexadecenoyl-CoA [peroxisome]. Transport of Trans-Hexadec-2-Enoyl Coenzyme A, no gene assigned. Closed in the default model.
- ATP [cytosol] + H2O [cytosol] + K+ [extracellular] -> ADP [cytosol] + H+ [extracellular] + K+ [cytosol] + Pi [cytosol]. H+/K+ Gastric/Non-Gastric P-ATPase And ABC ATPase (EC 3.6.3.10), encoded by ATP4A and ATP4B. PMID 2160952, 7900835. Closed in the default model.
- HMG-CoA [cytosol] <-> HMG-CoA [peroxisome]. Hydroxymethylglutaryl Coenzyme A Reversible Peroxisomal Transport, no gene assigned. PMID 14713247.
- H+ [cytosol] -> H+ [endoplasmic reticulum]. H Transporter, Endoplasmic Reticulum, no gene assigned. Closed in the default model.
- H+ [cytosol] -> H+ [peroxisome]. H Transporter, Peroxisome, no gene assigned. Closed in the default model.
- lactose [Golgi apparatus] -> lactose [extracellular]. Lactose Transport from Golgi to Extracellular (Via Vesicle) (EC 1.14.13.9), no gene assigned. Closed in the default model.
- ATP [cytosol] + H2O [cytosol] + lipoic acid [extracellular] + Na+ [extracellular] -> ADP [cytosol] + H+ [cytosol] + lipoic acid [cytosol] + Na+ [cytosol] + Pi [cytosol]. Transport of Lipoate  via Sodium Symport, encoded by SLC5A6. PMID 10329687, 10334869, 12646417, 15561972, 9516450.
- 2-lysolecithin pool [extracellular] <-> 2-lysolecithin pool [cytosol]. Lysophosphatidylcholine Transport, no gene assigned. PMID 9430701.
- 1-acylglycerol-3P pool [extracellular] <-> 1-acylglycerol-3P pool [cytosol]. Monoacylglycerol 2 Transport (EC 1.2.1.5), no gene assigned. PMID 10344773.
- Na+ [extracellular] -> Na+ [cytosol]. Sodium Transport (Uniport), encoded by SLC5A1 or SLC5A5 or SLC5A3. PMID 10893432, 11024018, 11034615, 12679487, 12748858, 1372904, 15546855, 2490366, 7537337, 7789985, 8063771, 8559252, 8806637, 9341168. Closed in the default model.
- Na+ [cytosol] + NH4+ [extracellular] <-> Na+ [extracellular] + NH4+ [cytosol]. Sodium/Ammonium Proton Antiporter, encoded by SLC9A3 or SLC9A1 or SLC9A2. PMID 10444453, 12845533, 2536298, 2581505, 7631746, 8199403, 8595899.
- H+ [extracellular] + NH4+ [cytosol] -> H+ [cytosol] + NH4+ [extracellular]. Transport of Ammonium ion via Proton Antiport (EC 2.7.4.6), encoded by RHAG or RHBG. PMID 10444453, 11024028, 12920597, 1417776, 14966114, 15284342, 8595899. Closed in the default model.
- octanoyl-CoA [cytosol] <-> octanoyl-CoA [peroxisome]. Fatty Acid Intracellular Transport, no gene assigned.
- oxalate [peroxisome] -> oxalate [cytosol]. Oxalate Transport Out of Peroxisome (EC 4.1.1.23), no gene assigned. PMID 15240345. Closed in the default model.
- phosphatidate-LD-TAG pool [cytosol] -> phosphatidate-LD-TAG pool [nucleus]. Phosphatidate Transport, Nuclear, no gene assigned. Closed in the default model.
- ATP [cytosol] + H2O [cytosol] + PC-LD pool [mitochondria] -> ADP [cytosol] + H+ [cytosol] + PC-LD pool [cytosol] + Pi [cytosol]. Phosphatidylcholine Flippase (EC 3.6.3.1), encoded by ATP10A. PMID 10856717, 11353404. Closed in the default model.
- ATP [cytosol] + H2O [cytosol] + PC-LD pool [cytosol] -> ADP [cytosol] + H+ [cytosol] + PC-LD pool [extracellular] + Pi [cytosol]. MAR00476, encoded by ABCB4 or ABCA1. PMID 16858612. Closed in the default model.
- PC-LD pool [cytosol] <-> PC-LD pool [Golgi apparatus]. MAR00734, no gene assigned.
- PC-LD pool [cytosol] -> PC-LD pool [extracellular]. Transport of Phosphatidylcholine, no gene assigned.
- PC-LD pool [cytosol] -> PC-LD pool [nucleus]. Phosphatidylcholine Scramblase, no gene assigned. Closed in the default model.
- Phytanate [extracellular] <-> Phytanate [cytosol]. Fatty Acid Transport via Diffusion (EC 1.14.99.1), no gene assigned.
- Pi [endoplasmic reticulum] <-> Pi [cytosol]. Phosphate Transport, Endoplasmic Reticulum, encoded by SLC37A4. PMID 11879177.
- Pi [cytosol] <-> Pi [peroxisome]. Phosphate Transporter, Peroxisome (EC 2.4.1.198), no gene assigned.
- 2(S)-pristanal [peroxisome] <-> 2(S)-pristanal [cytosol]. Transport of Pristanal, Peroxisomal, no gene assigned.
- pristanic acid [peroxisome] -> pristanic acid [cytosol]. Transport of Pristanic Acid, Peroxisomal (EC 1.13.11.27), no gene assigned. Closed in the default model.
- ATP [cytosol] + H2O [cytosol] + pristanic acid [cytosol] -> ADP [cytosol] + H+ [cytosol] + Pi [cytosol] + pristanic acid [extracellular]. Transport (ATP-Dependent) into Extracellular Space, no gene assigned. PMID 9831619, 5555776, 23104810.
- retinyl-ester [cytosol] -> retinyl-ester [extracellular]. Fatty Acid Retinol Efflux, no gene assigned. PMID 1503811.
- Fatty Acid 9-Cis-Retinol [cytosol] -> Fatty Acid 9-Cis-Retinol [extracellular]. Fatty Acid Retinol Efflux (9-Cis), no gene assigned. PMID 1503811. Closed in the default model.
- Protein-Linked Serine Or Threonine Residue (O-Glycosylation Site) [Golgi apparatus] <-> Protein-Linked Serine Or Threonine Residue (O-Glycosylation Site) [lysosome]. Ser/Thr Transport (from Golgi to Lysosome), no gene assigned. PMID 10811962, 11161786.
- taurocholate [peroxisome] -> taurocholate [cytosol]. Bile Acid Intracellular Transport (EC 3.2.1.26), no gene assigned. Closed in the default model.
- taurochenodeoxycholate [peroxisome] -> taurochenodeoxycholate [cytosol]. Bile Acid Intracellular Transport, no gene assigned. Closed in the default model.
- 2 H2O [mitochondria] + thiamin-PP [cytosol] -> 2 H2O [cytosol] + thiamin-PP [mitochondria]. Thiamine Diphosphate Transport in via Anion Antiport, Mitochondria, no gene assigned. PMID 12014993.
- 3 H2O [extracellular] + thiamin-PPP [cytosol] -> 3 H2O [cytosol] + thiamin-PPP [extracellular]. Thiamine Triphosphate Transport in via Anion Antiport, encoded by SLC19A1. PMID 10542220, 14770311.
- (5Z,8Z,11Z,14Z,17Z)-eicosapentaenoyl-CoA [cytosol] <-> (5Z,8Z,11Z,14Z,17Z)-eicosapentaenoyl-CoA [peroxisome]. Fatty Acid Intracellular Transport, no gene assigned.
- 26-hydroxycholesterol [endoplasmic reticulum] -> 26-hydroxycholesterol [mitochondria]. 27 Hydroxy Cholesterol Transport, no gene assigned. Closed in the default model.
- 26-hydroxycholesterol [mitochondria] -> 26-hydroxycholesterol [cytosol]. Transport of 26-Hydroxycholesterol, Intracellular, no gene assigned. Closed in the default model.
- 26-hydroxycholesterol [cytosol] -> 26-hydroxycholesterol [extracellular]. Transport of 26-Hydroxycholesterol, Extracellular Space, within Lipoproteins, no gene assigned. PMID 10998465.
- cholest-5-ene-3beta,7alpha,24(S)-triol [endoplasmic reticulum] -> cholest-5-ene-3beta,7alpha,24(S)-triol [cytosol]. 24 Trihydroxy Cholesterol Transport (EC 6.2.1.7), no gene assigned. Closed in the default model.
- cholest-5-ene-3beta,7alpha,24(S)-triol [cytosol] -> cholest-5-ene-3beta,7alpha,24(S)-triol [extracellular]. 24 Trihydroxy Cholesterol Transport (EC 6.2.1.7), no gene assigned. Closed in the default model.
- cholest-5-ene-3beta,7alpha,25-triol [endoplasmic reticulum] -> cholest-5-ene-3beta,7alpha,25-triol [cytosol]. 25 Trihydroxy Cholesterol Transport (EC 6.2.1.7), no gene assigned. Closed in the default model.
- cholest-5-ene-3beta,7alpha,25-triol [cytosol] -> cholest-5-ene-3beta,7alpha,25-triol [extracellular]. 25 Trihydroxy Cholesterol Transport (EC 6.2.1.7), no gene assigned. Closed in the default model.
- cholest-5-ene-3beta,7alpha,27-triol [endoplasmic reticulum] -> cholest-5-ene-3beta,7alpha,27-triol [cytosol]. 27 Trihydroxy Cholesterol Transport, no gene assigned. Closed in the default model.
- cholest-5-ene-3beta,7alpha,27-triol [cytosol] -> cholest-5-ene-3beta,7alpha,27-triol [extracellular]. 27 Trihydroxy Cholesterol Transport, no gene assigned. Closed in the default model.
- arachidonate [lysosome] -> arachidonate [endoplasmic reticulum]. Transport Reaction, no gene assigned. PMID 11023036, 12739169, 12856180, 12883891, 1554704, 18021224, 4553030, 793184, 8725559, 8781017.
- palmitate [lysosome] -> palmitate [endoplasmic reticulum]. Transport Reaction, no gene assigned. PMID 11023036, 12739169, 12856180, 12883891, 1554704, 18021224, 4553030, 793184, 8725559, 8781017. Closed in the default model.
- stearidonic acid [lysosome] -> stearidonic acid [endoplasmic reticulum]. Solute Carrier Family 27 (Fatty Acid Transporter), Member 5 Tcdb:4.C.1.1.5 Tcdb:4.C.1.1.8, encoded by SLC27A5. PMID 11023036, 12739169, 12856180, 12883891, 1554704, 18021224, 4553030, 793184, 8725559, 8781017.
- linoleate [lysosome] -> linoleate [endoplasmic reticulum]. Vesicular Transport, no gene assigned. PMID 11023036, 12739169, 12856180, 12883891, 1554704, 18021224, 4553030, 793184, 8725559, 8781017.
- choloyl-CoA [endoplasmic reticulum] <-> choloyl-CoA [cytosol]. Postulated Transport Reaction, no gene assigned. PMID 10884298, 6469982.
- choloyl-CoA [cytosol] <-> choloyl-CoA [peroxisome]. MAR01656, no gene assigned. PMID 10884298, 6469982.
- choloyl-CoA [cytosol] + H+ [inner mitochondria] -> choloyl-CoA [mitochondria] + H+ [mitochondria]. MAR07758, encoded by DBI.
- 25(R)DHCA-CoA [endoplasmic reticulum] + ATP [endoplasmic reticulum] + H2O [endoplasmic reticulum] -> 25(R)DHCA-CoA [peroxisome] + ADP [endoplasmic reticulum] + H+ [endoplasmic reticulum] + Pi [endoplasmic reticulum]. Postulated Transport Reaction, no gene assigned. PMID 12543708, 17034878.
- ATP [peroxisome] + H2O [peroxisome] + taurocholate [peroxisome] -> ADP [peroxisome] + H+ [peroxisome] + Pi [peroxisome] + taurocholate [extracellular]. Vesicular Transport, no gene assigned. PMID 12663868, 14716480, 15209530, 15297262, 1599411, 17416343, 9068608. Closed in the default model.
- ATP [peroxisome] + H2O [peroxisome] + taurochenodeoxycholate [peroxisome] -> ADP [peroxisome] + H+ [peroxisome] + Pi [peroxisome] + taurochenodeoxycholate [extracellular]. Vesicular Transport, no gene assigned. PMID 15297262, 17416343. Closed in the default model.
- gamma-linolenate [lysosome] -> gamma-linolenate [endoplasmic reticulum]. Vesicular Transport (EC 3.1.1.13), no gene assigned. PMID 11023036, 12739169, 12856180, 12883891, 1554704, 18021224, 4553030, 793184, 8725559, 8781017. Closed in the default model.
- oleate [lysosome] -> oleate [endoplasmic reticulum]. Vesicular Transport (EC 3.1.1.13), no gene assigned. PMID 11023036, 12739169, 12856180, 12883891, 1554704, 18021224, 4553030, 793184, 8725559, 8781017. Closed in the default model.
- palmitolate [lysosome] -> palmitolate [endoplasmic reticulum]. Vesicular Transport (EC 3.1.1.13), no gene assigned. PMID 11023036, 12739169, 12856180, 12883891, 1554704, 18021224, 4553030, 793184, 8725559, 8781017.
- linolenate [lysosome] -> linolenate [endoplasmic reticulum]. Vesicular Transport, no gene assigned. PMID 11023036, 12739169, 12856180, 12883891, 1554704, 18021224, 4553030, 793184, 8725559, 8781017. Closed in the default model.
- dihomo-gamma-linolenate [lysosome] -> dihomo-gamma-linolenate [endoplasmic reticulum]. Vesicular Transport, no gene assigned. PMID 11023036, 12739169, 12856180, 12883891, 1554704, 18021224, 4553030, 793184, 8725559, 8781017.
- formaldehyde [extracellular] <-> formaldehyde [cytosol]. Free Diffusion (EC 4.2.1.1), no gene assigned. PMID 10938543, 11493685, 12713833, 12747791, 14640555, 17259996, 17504134, 17826101, 7011879, 7672338.
- formaldehyde [cytosol] -> formaldehyde [mitochondria]. MAR08532, no gene assigned. Closed in the default model.
- formaldehyde [cytosol] -> formaldehyde [peroxisome]. MAR03867, no gene assigned. Closed in the default model.
- formaldehyde [cytosol] -> formaldehyde [lysosome]. MAR08531, no gene assigned. Closed in the default model.
- Pi [cytosol] -> Pi [extracellular]. Facilitated Diffusion (EC 4.2.1.1), no gene assigned. PMID 10938543, 11493685, 12713833, 12747791, 14640555, 17259996, 17504134, 17826101, 7011879, 7672338.
- palmitoleoyl-CoA [cytosol] -> palmitoleoyl-CoA [mitochondria]. Postulated Transport Reaction (EC 2.3.1.86), no gene assigned. Closed in the default model.
- gamma-linolenoyl-CoA [cytosol] -> gamma-linolenoyl-CoA [endoplasmic reticulum]. Utilized Transport, no gene assigned. PMID 10049700, 10574970, 11389679, 11557028, 11564694, 12824232, 12930836, 14574404, 16288981, 911815. Closed in the default model.
- dihomo-gamma-linolenoyl-CoA [cytosol] -> dihomo-gamma-linolenoyl-CoA [endoplasmic reticulum]. Utilized Transport, no gene assigned. PMID 10049700, 10574970, 11389679, 11557028, 11564694, 12824232, 12930836, 14574404, 16288981, 911815. Closed in the default model.
- 1.5 Na+ [extracellular] + Pi [extracellular] <-> 1.5 Na+ [cytosol] + Pi [cytosol]. Phosphate Transport In/Out via Na+ Symporter, encoded by SLC20A1 or SLC20A2. PMID 12759754.
- O-acetylcarnitine [peroxisome] -> O-acetylcarnitine [cytosol]. Transport of Acetylcarnitine from Peroxisomes to Cytosol, encoded by SLC25A20. PMID 11257506. Closed in the default model.
- O-acetylcarnitine [cytosol] <-> O-acetylcarnitine [mitochondria]. O-Acetylcarnintine Transport into Mitochondria via Diffusion (EC 3.1.3.2), encoded by SLC25A20. PMID 14598172, 977593.
- Na+ [cytosol] + O-acetylcarnitine [cytosol] <-> Na+ [extracellular] + O-acetylcarnitine [extracellular]. Transport of O-Acetylcarnitine, encoded by SLC22A5.
- O-acetylcarnitine [extracellular] -> O-acetylcarnitine [cytosol]. Transport of Acetyl Carnitine, no gene assigned. Closed in the default model.
- 4,8-dimethylnonanoylcarnitine [peroxisome] -> 4,8-dimethylnonanoylcarnitine [cytosol]. Transport of Dimethylnonanoylcarnitine from Peroxisomes to Cytosol, encoded by SLC25A20. Closed in the default model.
- (4Z,7Z,10Z,13Z,16Z)-docosapentaenoyl-CoA [cytosol] + ATP [cytosol] + H2O [cytosol] -> (4Z,7Z,10Z,13Z,16Z)-docosapentaenoyl-CoA [peroxisome] + ADP [cytosol] + H+ [cytosol] + Pi [cytosol]. Transport of Docosapentenoylcoa into Peroxisomes., encoded by ABCD1 and ABCD2. PMID 18854420.
- ATP [cytosol] + H2O [cytosol] + 13-Docosenoyl Coenzyme A [cytosol] -> ADP [cytosol] + H+ [cytosol] + Pi [cytosol] + 13-Docosenoyl Coenzyme A [peroxisome]. Transport of 13-Docosenoylcoa into Peroxisomes, encoded by ABCD1 and ABCD2. PMID 18854420.
- ATP [cytosol] + docosanoyl-CoA [cytosol] + H2O [cytosol] -> ADP [cytosol] + docosanoyl-CoA [peroxisome] + H+ [cytosol] + Pi [cytosol]. Transport of Behenoylcoa into Peroxisomes, encoded by ABCD1 and ABCD2. PMID 18854420.
- (15Z)-tetracosenoyl-CoA [cytosol] + ATP [cytosol] + H2O [cytosol] -> (15Z)-tetracosenoyl-CoA [peroxisome] + ADP [cytosol] + H+ [cytosol] + Pi [cytosol]. Transport of Nervonylcoa into Peroxisomes, encoded by ABCD1 and ABCD2. PMID 18854420.
- ATP [cytosol] + H2O [cytosol] + phytanoyl-CoA [cytosol] -> ADP [cytosol] + H+ [cytosol] + phytanoyl-CoA [peroxisome] + Pi [cytosol]. Transport of Phytanoylcoa from Cytosol to Peroxisomes., encoded by ABCD3. PMID 11356164. Closed in the default model.
- (6Z,9Z,12Z,15Z)-octadecatetraenoyl-CoA [cytosol] + ATP [cytosol] + H2O [cytosol] -> ADP [cytosol] + H+ [cytosol] + Pi [cytosol] + (6Z,9Z,12Z,15Z)-octadecatetraenoyl-CoA [peroxisome]. Transport of Stearidonylcoa into Peroxisomes., encoded by ABCD1.
- H+ [extracellular] + D-alanyl-D-alanine [extracellular] -> H+ [cytosol] + D-alanyl-D-alanine [cytosol]. Transport of Alanylalanine by the Apical Pept1 Amino Acid Transporters, encoded by SLC15A1. PMID 7858848, 14965252, 14977407, 10330047.
- H+ [extracellular] + carnosine [extracellular] -> carnosine [cytosol] + H+ [cytosol]. Transport of L-Carnosine by the Apical Pept1 Amino Acid Transporters, encoded by SLC15A1. PMID 7858848, 14965252, 14977407, 10330047. Closed in the default model.
- carnosine [extracellular] <-> carnosine [cytosol]. Transport of Carnosine, no gene assigned.
- Glycyl-Glycine [extracellular] -> Glycyl-Glycine [cytosol]. Transport of Glycyl-Glycine by the Apical Pept1 Amino Acid Transporters, encoded by SLC15A1. PMID 7858848, 14965252, 14977407, 10330047.
- H+ [extracellular] + Glycyl-Phenylalanine [extracellular] -> H+ [cytosol] + Glycyl-Phenylalanine [cytosol]. Transport of Glycylphenylalanine by the Apical Pept1 Amino Acid Transporters, encoded by SLC15A1. PMID 7858848, 14965252, 14977407, 10330047. Closed in the default model.
- H+ [extracellular] + Glycylsarcosine [extracellular] -> H+ [cytosol] + Glycylsarcosine [cytosol]. Transport of Glycylsarcosine by the Apical Pept1 Amino Acid Transporters, encoded by SLC15A1. PMID 7858848, 14965252, 14977407, 10330047.
- H+ [lysosome] + histidine [lysosome] -> H+ [cytosol] + histidine [cytosol]. Transport of L-Histidine by Hpt3 Or Hpt4 Peptide Transporters, encoded by SLC15A3 or SLC15A4. PMID 16289537, 12905028, 17681807.
- H+ [extracellular] + Leucyl-Glycine [extracellular] -> H+ [cytosol] + Leucyl-Glycine [cytosol]. Transport of Leucylglycine by the Apical Pept1 Amino Acid Transporters, encoded by SLC15A1. PMID 7858848, 14965252, 14977407, 10330047. Closed in the default model.
- H2O + Leucyl-Glycine -> glycine + leucine in the cytosol. Hydrolysis of Leucylglycine, no gene assigned. Closed in the default model.
- alpha-tocopherol [cytosol] + ATP [cytosol] + H2O [cytosol] -> ADP [cytosol] + alpha-tocopherol [extracellular] + H+ [cytosol] + Pi [cytosol]. Efflux of Alpha-Tocopherol into the Lyphatics in Chylomicrons, encoded by ABCA1. PMID 15213020, 17320165. Closed in the default model.
- D-3-amino-isobutanoate [cytosol] <-> D-3-amino-isobutanoate [mitochondria]. Transport of 3Aib_D into Mitochondria, no gene assigned.
- SAH [mitochondria] <-> SAH [cytosol]. Diffusion of S-Adenosyl-L-Homocysteine, no gene assigned. PMID 8283303.
- ubiquinone [extracellular] <-> ubiquinone [cytosol]. Transport of Q10, no gene assigned.
- dATP [cytosol] -> dATP [mitochondria]. Transport of dATP into Mitochondria, no gene assigned. PMID 16816105, 17403938. Closed in the default model.
- dCTP [cytosol] -> dCTP [mitochondria]. Transport of dCTP into Mitochondria, no gene assigned. PMID 16816105, 17403938. Closed in the default model.
- dGTP [cytosol] -> dGTP [mitochondria]. Transport of dGTP into Mitochondria, no gene assigned. PMID 16816105, 17403938. Closed in the default model.
- DHAP [mitochondria] -> DHAP [cytosol]. Transport of Dihydroxyacetone Phosphate into Cytosol, no gene assigned. Closed in the default model.
- DHAP [cytosol] -> DHAP [peroxisome]. MAR04393, no gene assigned. PMID 17045662. Closed in the default model.
- DHAP [extracellular] <-> DHAP [cytosol]. Transport of Dihydroxyacetone Phosphate, no gene assigned.
- dTTP [cytosol] -> dTTP [mitochondria]. Transport of dTTP into Mitochondria, no gene assigned. PMID 16816105, 17403938. Closed in the default model.
- H2O + FMN -> Pi + riboflavin in the extracellular. Acid Phosphatase (FMN), Extracellular, encoded by ACP1 or ALPI. Closed in the default model.
- riboflavin [cytosol] <-> riboflavin [extracellular]. MAR06505, no gene assigned.
- ATP [cytosol] + H2O [cytosol] + riboflavin [extracellular] -> ADP [cytosol] + H+ [cytosol] + Pi [cytosol] + riboflavin [cytosol]. MAR08730, encoded by SLC52A3. Closed in the default model.
- ATP [cytosol] + H2O [cytosol] + riboflavin [cytosol] -> ADP [cytosol] + H+ [cytosol] + Pi [cytosol] + riboflavin [extracellular]. Secretion of Riboflavin, encoded by SLC52A1 or SLC52A2. PMID 21854757, 20463145. Closed in the default model.
- H+ [cytosol] + K+ [extracellular] -> H+ [extracellular] + K+ [cytosol]. K Transport, no gene assigned. Closed in the default model.
- NAD+ [cytosol] -> NAD+ [mitochondria]. Transport of NAD into Mitochondria, no gene assigned. Closed in the default model.
- H2O + pantetheine -> pantothenate + cysteamine in the extracellular. (R)-Pantetheine Amidohydrolase, no gene assigned. Closed in the default model.
- O2 + cysteamine -> H+ + hypotaurine in the extracellular. Cysteamine:Oxygen Oxidoreductase, Extracellular, no gene assigned. Closed in the default model.
- Na+ [extracellular] + pantothenate [extracellular] -> Na+ [cytosol] + pantothenate [cytosol]. MAR04721, encoded by SLC5A6. PMID 10334869, 12603856, 17024033, 9516450.
- pantothenate [cytosol] -> pantothenate [extracellular]. Release of Pantothenate, no gene assigned. PMID 21749321. Closed in the default model.
- ATP [cytosol] + H2O [cytosol] + 2 Na+ [extracellular] + pantothenate [extracellular] -> ADP [cytosol] + H+ [cytosol] + 2 Na+ [cytosol] + pantothenate [cytosol] + Pi [cytosol]. MAR08930, encoded by SLC5A6.
- pantothenate [extracellular] <-> pantothenate [cytosol]. Transport of (R)-Pantothenate, no gene assigned.
- 2 Na+ [extracellular] + pantothenate [extracellular] -> 2 Na+ [cytosol] + pantothenate [cytosol]. MAR09607, encoded by SLC5A6.
- ATP [cytosol] + H2O [cytosol] + Na+ [extracellular] + pantothenate [extracellular] -> ADP [cytosol] + H+ [cytosol] + Na+ [cytosol] + pantothenate [cytosol] + Pi [cytosol]. Pantothenate Sodium Symporter Ii, encoded by SLC5A6. PMID 10329687, 10334869, 12646417, 15561972, 9516450.
- PPi [cytosol] -> PPi [mitochondria]. Diphopshate Transporter, Mitochondrial, no gene assigned. Closed in the default model.
- ATP + H+ + phosphopantetheine -> PPi + dephospho-CoA in the extracellular. Phosphopantetheine Adenylyltransferase, Extracellular, no gene assigned. Closed in the default model.
- ubiquinol [cytosol] <-> ubiquinol [extracellular]. Transport of Ubiquinol into Lymph, no gene assigned. PMID 17482886.
- S-Sulfo-L-Cysteine [cytosol] -> S-Sulfo-L-Cysteine [extracellular]. Secretion of Sulfocysteine into Extracellular Space, no gene assigned. PMID 2621485. Closed in the default model.
- ubiquinol [mitochondria] <-> ubiquinol [cytosol]. Transport of Ubiquinol into Cytosol, no gene assigned.
- ubiquinone [cytosol] -> ubiquinone [mitochondria]. Transport of Ubiquinone into Mitochondria, no gene assigned. Closed in the default model.
- 4-hydroxyphenylpyruvate [extracellular] <-> 4-hydroxyphenylpyruvate [cytosol]. Transport of 3- (4-Hydroxyphenyl)Pyruvate, no gene assigned.
- 4-hydroxyphenylpyruvate [cytosol] + H+ [cytosol] -> 4-hydroxyphenylpyruvate [mitochondria] + H+ [mitochondria]. MAR06781, no gene assigned. Closed in the default model.
- 3-methyl-2-oxobutyrate [extracellular] <-> 3-methyl-2-oxobutyrate [cytosol]. Transport of 3-Methyl-2-Oxobutanoate, no gene assigned.
- 3-methyl-2-oxobutyrate [cytosol] <-> 3-methyl-2-oxobutyrate [mitochondria]. MAR03746, no gene assigned.
- 3-methyl-2-oxobutyrate [cytosol] + H+ [cytosol] -> 3-methyl-2-oxobutyrate [mitochondria] + H+ [mitochondria]. 3-Methyl-2-Oxobutanoate Mitochondrial Transport via Proton Symport, no gene assigned. PMID 8428987. Closed in the default model.
- 2-oxo-3-methylvalerate [extracellular] <-> 2-oxo-3-methylvalerate [cytosol]. Transport of 3-Methyl-2-Oxopentanoate, no gene assigned.
- 2-oxo-3-methylvalerate [cytosol] + H+ [cytosol] -> 2-oxo-3-methylvalerate [mitochondria] + H+ [mitochondria]. MAR08093, no gene assigned. Closed in the default model.
- 4-methyl-2-oxopentanoate [extracellular] <-> 4-methyl-2-oxopentanoate [cytosol]. Transport of 4-Methyl-2-Oxopentanoate, no gene assigned.
- 4-methyl-2-oxopentanoate [cytosol] + H+ [cytosol] -> 4-methyl-2-oxopentanoate [mitochondria] + H+ [mitochondria]. MAR08099, no gene assigned. Closed in the default model.
- 5-methylthioadenosine [extracellular] <-> 5-methylthioadenosine [cytosol]. Transport of 5-S-Methyl-5-Thioadenosine, no gene assigned.
- 2 Na+ [extracellular] + 5-oxoproline [extracellular] <-> 5-oxoproline [cytosol] + 2 Na+ [cytosol]. Transport of 5-Oxoprolinate, no gene assigned.
- SAH [extracellular] -> SAH [cytosol]. Transport of S-Adenosyl-L-Homocysteine, no gene assigned. Closed in the default model.
- AICAR [extracellular] <-> AICAR [cytosol]. Transport of 5-Amino-1- (5-Phospho-D-Ribosyl)Imidazole-4-Carboxamide (EC 1.1.1.44), no gene assigned.
- anthranilate [extracellular] <-> anthranilate [cytosol]. Transport of Anthranilate, no gene assigned.
- N-carbamoyl-L-aspartate [extracellular] <-> N-carbamoyl-L-aspartate [cytosol]. Transport of N-Carbamoyl-L-Aspartate, no gene assigned.
- Na+ [extracellular] + glyceraldehyde [extracellular] <-> glyceraldehyde [cytosol] + Na+ [cytosol]. Transport of Glyceraldehyde, no gene assigned.
- H+ [extracellular] + 3-ureidopropionate [extracellular] -> 3-ureidopropionate [cytosol] + H+ [cytosol]. Transport of 3-Ureidopropionate, no gene assigned. Closed in the default model.
- 3-ureidopropionate [extracellular] -> 3-ureidopropionate [cytosol]. Transport of 3-Ureidopropionate, no gene assigned. Closed in the default model.
- 4-hydroxy-2-quinolinecarboxylic acid [extracellular] -> 4-hydroxy-2-quinolinecarboxylic acid [cytosol]. Transport of Kynurenic Acid, no gene assigned. Closed in the default model.
- 3-hydroxyanthranilate [extracellular] <-> 3-hydroxyanthranilate [cytosol]. Transport of 3-Hydroxyanthranilate, no gene assigned.
- 2-phospho-D-glycerate [extracellular] <-> 2-phospho-D-glycerate [cytosol]. Transport of 2-Phospho-D-Glycerate, no gene assigned.
- phosphocholine [extracellular] <-> phosphocholine [cytosol]. Transport of Choline Phosphate, no gene assigned.
- phosphocholine [cytosol] -> phosphocholine [lysosome]. MAR08244, no gene assigned. Closed in the default model.
- phosphocholine [cytosol] -> phosphocholine [Golgi apparatus]. MAR08243, no gene assigned. Closed in the default model.
- phosphocholine [cytosol] -> phosphocholine [nucleus]. Choline Phosphate Intracellular Transport, no gene assigned. Closed in the default model.
- L-cystathionine [extracellular] <-> L-cystathionine [cytosol]. Transport of Cystine, no gene assigned.
- dCMP [extracellular] -> dCMP [cytosol]. Transport of dCMP, no gene assigned. Closed in the default model.
- dCMP [mitochondria] <-> dCMP [cytosol]. DCMPtm, no gene assigned.
- dimethylglycine [extracellular] <-> dimethylglycine [cytosol]. Transport of Dimethylglycine, no gene assigned.
- dimethylglycine [cytosol] -> dimethylglycine [mitochondria]. MAR08438, no gene assigned. Closed in the default model.
- fumarate [extracellular] <-> fumarate [cytosol]. Transport of Fumarate, no gene assigned.
- fumarate [cytosol] + Pi [mitochondria] -> fumarate [mitochondria] + Pi [cytosol]. MAR03971, encoded by SLC25A10. Closed in the default model.
- fumarate [cytosol] + thiosulfate [mitochondria] -> fumarate [mitochondria] + thiosulfate [cytosol]. MAR06521, encoded by SLC25A10. Closed in the default model.
- fumarate [cytosol] + sulfite [mitochondria] -> fumarate [mitochondria] + sulfite [cytosol]. MAR08741, encoded by SLC25A10. Closed in the default model.
- fumarate [cytosol] + sulfate [mitochondria] -> fumarate [mitochondria] + sulfate [cytosol]. MAR08742, encoded by SLC25A10. Closed in the default model.
- sn-glycerol-3-PC [extracellular] <-> sn-glycerol-3-PC [cytosol]. Transport of Glycerophosphocholine, no gene assigned.
- glucuronate [extracellular] <-> glucuronate [cytosol]. Transport of D-Glucuronate, no gene assigned.
- glucuronate [cytosol] + H+ [cytosol] <-> glucuronate [lysosome] + H+ [lysosome]. MAR08887, encoded by SLC17A5.
- glucuronate [cytosol] -> glucuronate [endoplasmic reticulum]. MAR08886, no gene assigned. Closed in the default model.
- xanthine [extracellular] <-> xanthine [cytosol]. Transport of Xanthine, no gene assigned.
- xanthine [cytosol] -> xanthine [peroxisome]. MAR04647, no gene assigned. Closed in the default model.
- xanthosine-5-phosphate [extracellular] -> xanthosine-5-phosphate [cytosol]. Transport of XMP, no gene assigned. Closed in the default model.
- xanthosine [extracellular] <-> xanthosine [cytosol]. Transport of Xanthosine, no gene assigned.
- 3-phospho-D-glycerate [extracellular] <-> 3-phospho-D-glycerate [cytosol]. Transport of 3-Phospho-D-Glycerate, no gene assigned.
- 3-phospho-D-glycerate [cytosol] -> 3-phospho-D-glycerate [mitochondria]. MAR04367, no gene assigned. PMID 4358819. Closed in the default model.

Subsystem: Transport reactions